EMBL GEMs Variovorax paradoxus 110B: Valine, leucine and isoleucine degradation
Organism: Variovorax paradoxus 110B
5 reactions and 5 genes.
The model file names no subsystems; reactions are grouped by the subsystem or pathway that their identifiers have in BiGG, VMH, KEGG or MetaCyc, so a group may be only a fragment of its pathway.

1. 3-hydroxyacyl-CoA dehydratase (3-hydroxyisobutyryl-CoA) (mitochondria) (ECOAH12), EC 4.2.1.17
   H2O + 2-Methylprop-2-enoyl-CoA => (S)-3-Hydroxyisobutyryl-CoA  (cytosol)

2. 2 Methylprop 2 enoyl CoA  2 Methylbut 2 enoyl CoA (ECOAH9ir), EC 4.2.1.17
   H2O + Trans-2-Methylbut-2-enoyl-CoA <=> (S)-3-Hydroxy-2-methylbutyryl-CoA  (cytosol)
   Genes: WP_019655249.1 or FHY06_RS32965

3. 3 hydroxyacyl CoA dehydrogenase  2 Methylacetoacetyl CoA (HACD9), EC 1.1.1.35
   NAD+ + (S)-3-Hydroxy-2-methylbutyryl-CoA <=> H+ + NADH + 2-Methyl-3-acetoacetyl-CoA  (cytosol)
   Genes: WP_019656893.1

4. 2-Methylacetyl-CoA thiolase (MACCOAT), EC 2.3.1.9
   CoA + 2-Methyl-3-acetoacetyl-CoA => Acetyl-CoA + Propanoyl-CoA  (cytosol)
   Genes: FHY06_RS00180 or WP_019656894.1

5. 2-oxoisovalerate dehydrogenase (acylating; 3-methyl-2-oxopentanoate) (OIVD3), EC 1.2.1.25
   (S)-3-Methyl-2-oxopentanoate + CoA + NAD+ => CO2 + NADH + 2-Methylbutanoyl-CoA  (cytosol)